Glutathione metabolism in Lacticaseibacillus casei DSM 20011 = JCM 1134 = ATCC 393
Subsystem of Lactobacillus_casei_DSM_20011_=_JCM_1134_SEED_model (KayMug04/lcaseidsm20011-), a genome-scale metabolic model of Lacticaseibacillus casei DSM 20011 = JCM 1134 = ATCC 393. It holds 5 reactions and 5 genes.
The model file names no subsystems; reactions are grouped by the subsystem or pathway that their identifiers have in BiGG, VMH, KEGG or MetaCyc, so a group may be only a fragment of its pathway.

1. L cysteinylglycine dipeptidase (rxn00650_c0), EC 3.4.11.1, 3.4.11.2, 3.4.11.23
   H2O + Cys-Gly ⇌ Glycine + L-Cysteine  (cytosol_0)
   Genes: fig|1423732.4.peg.1299 or fig|1423732.4.peg.943

2. L-Glutamate:L-cysteine gamma-ligase (ADP-forming) (rxn00646_c0), EC 6.3.2.2
   ATP + L-Glutamate + L-Cysteine → ADP + Phosphate + H+ + gamma-Glutamylcysteine  (cytosol_0)
   Genes: fig|1423732.4.peg.1663

3. Glutathione:hydrogen-peroxide oxidoreductase (rxn00205_c0), EC 1.11.1.9
   H2O2 + 2 GSH → 2 H2O + Oxidized glutathione  (cytosol_0)
   Genes: fig|1423732.4.peg.1105 or fig|1423732.4.peg.1105

4. Thiosulfate:thiol sulfurtransferase (rxn06060_c0), EC 2.8.1.3
   2 GSH + H2S2O3 ⇌ H+ + Sulfite + Oxidized glutathione + H2S  (cytosol_0)
   Genes: fig|1423732.4.peg.374

5. glutathione:NADP+ oxidoreductase (rxn00086_c0), EC 1.6.4.2, 1.8.1.7
   NADPH + H+ + Oxidized glutathione → NADP + 2 GSH  (cytosol_0)
   Genes: unknown gene